One subsystem of SRR9206146.asm1 (Gibbons-Lab/2021_microbiome_course_data), a genome-scale metabolic model of an organism or community that the file does not name: 20 reactions and 24 genes.
The model file names no subsystems; reactions are grouped by the subsystem or pathway that their identifiers have in BiGG, VMH, KEGG or MetaCyc, so a group may be only a fragment of its pathway.

1. Alkaline phosphatase (Dihydroneopterin)
   2-Amino-4-hydroxy-6-(erythro-1,2,3-trihydroxypropyl)dihydropteridine triphosphate + 3 H2O => Dihydroneopterin + 2 H+ + 3 Phosphate  (cytosol)
   Genes: k141_460_2

2. GTP cyclohydrolase II
   GTP + 3 H2O => 2 5 Diamino 6 hydroxy 4 5 phosphoribosylamino pyrimidine + Formate + 2 H+ + Diphosphate  (cytosol)
   Genes: k141_457_1

3. ATP:GTP 3'-diphosphotransferase, EC 2.7.6.5
   ATP + GTP => AMP + Guanosine 3'-diphosphate 5'-triphosphate + H+  (cytosol)
   Genes: k141_517_54
   Rhea 22088, 22089; KEGG R00429; MetaNetX MNXR100457

4. Lipoate-ATP adenylate transferase
   ATP + H+ + Lipoate => Lipoyl-AMP + Diphosphate  (cytosol)
   Genes: k141_146_5

5. Nicotinamide ribonucleotide phosphohydrolase
   H2O + NMN => Phosphate + N Ribosylnicotinamide  (cytosol)
   Genes: k141_458_13

6. Purine-nucleoside phosphorylase
   Phosphate + N Ribosylnicotinamide <=> Nicotinamide + Alpha-D-Ribose 1-phosphate + H+  (cytosol)
   Genes: k141_204_14

7. Nucleotide phosphatase
   Nicotinate D-ribonucleoside + Phosphate <=> Nicotinate + Alpha-D-Ribose 1-phosphate + H+  (cytosol)
   Genes: k141_204_14

8. Pantothenate synthase
   Beta-Alanine + ATP + (R)-Pantoate => AMP + (R)-Pantothenate + Diphosphate + H+  (cytosol)
   Genes: k141_389_137

9. Phosphopantothenate-cysteine ligase
   D-4'-Phosphopantothenate + CTP + L-Cysteine => N-((R)-4-Phosphopantothenoyl)-L-cysteine + CMP + Diphosphate + H+  (cytosol)
   Genes: k141_423_60

10. Pyridoxal kinase
   ATP + Pyridoxal => ADP + Pyridoxal 5'-phosphate + H+  (cytosol)
   Genes: k141_271_6

11. Riboflavin kinase
   ATP + Riboflavin C17H20N4O6 => ADP + FMN C17H19N4O9P + H+  (cytosol)
   Genes: k141_112_28

12. FMN adenylyltransferase
   ATP + FMN C17H19N4O9P + H+ => FAD + Diphosphate  (cytosol)
   Genes: k141_112_28

13. Riboflavin synthase
   4-(1-D-Ribitylamino)-5-aminouracil + 3,4-dihydroxy-2-butanone 4-phosphate => 6,7-Dimethyl-8-(1-D-ribityl)lumazine + 2 H2O + Phosphate  (cytosol)
   Genes: k141_60_23

14. Staphyloferrin A Mediated Iron Acquisition
   Fe2+ + Staphyloferrin A <=> Iron bound extracellular staphyloferrin A  (extracellular space)
   Genes: k141_429_36

15. Staphyloferrin B Mediated Iron Acquisition
   Fe2+ + Staphyloferrin B <=> Iron bound extracellular staphyloferrin B  (extracellular space)
   Genes: k141_429_36

16. Superoxide dismutase
   2 Superoxide anion + 2 H+ => Hydrogen peroxide + O2  (cytosol)
   Genes: k141_476_11

17. Hydrogen peroxide reductase (thioredoxin), EC 1.11.1.15, 1.11.1.16
   Hydrogen peroxide + Reduced thioredoxin => 2 H2O + Oxidized thioredoxin  (cytosol)
   Genes: k141_109_2 or k141_199_121 or k141_45_15 or k141_519_3 or k141_54_28 or (k141_109_2 and k141_199_121) or (k141_109_2 and k141_439_2) or (k141_199_121 and k141_519_3) or (k141_439_2 and k141_54_28) or (k141_109_2 and k141_199_121 and k141_519_3) or (k141_519_1 and k141_519_3 and k141_54_28)
   MetaNetX MNXR104815

18. Glycine-cleavage complex
   GcvH N6-(lipoyl)lysine + Glycine + H+ => CO2 + S-Aminomethyldihydrolipoylprotein (gcvH)  (cytosol)
   Genes: k141_112_4 and k141_532_116

19. Glycine cleavage complex
   S-Aminomethyldihydrolipoylprotein (gcvH) + 5,6,7,8-Tetrahydrofolate => Dihydrolipolprotein (gcvH) + 5,10-Methylenetetrahydrofolate + Ammonium  (cytosol)
   Genes: k141_112_4 and k141_355_9

20. Glycine-cleavage complex
   Dihydrolipolprotein (gcvH) + NAD+ <=> GcvH N6-(lipoyl)lysine + H+ + NADH  (cytosol)
   Genes: k141_112_4 and k141_452_27

Genes: k141_460_2, k141_112_28, k141_112_4, k141_532_116, k141_355_9, k141_452_27, k141_457_1, k141_517_54, k141_146_5, k141_458_13, k141_204_14, k141_389_137, k141_423_60, k141_271_6, k141_60_23, k141_429_36, k141_476_11, k141_109_2, k141_199_121, k141_45_15, k141_519_3, k141_54_28, k141_439_2, k141_519_1

Subsystem: Cofactor and Prosthetic Group Metabolism